De Novo Triacylglycerol Biosynthesis TG(20:4(5Z,8Z,11Z,14Z)/18:1(11Z)/22:5(4Z,7Z,10Z,13Z,16Z)) (PW139603)

Organism: Mus musculus
Category: Metabolic
Propagated by homology from PW025684

Summary
A triglyceride (TG, triacylglycerol, TAG, or triacylglyceride) is an ester derived from glycerol and three fatty acids. Triglycerides are the main constituents of body fat in humans and other animals, as well as vegetable fat. They are also present in the blood to enable the bidirectional transference of adipose fat and blood glucose from the liver, and are a major component of human skin oils. (Wikipedia) De novo biosynthesis of triglycerides is also known as the phosphatidic acid pathway, and it is mainly associated with the liver and adipose tissue. All membrane-localized enzymes are coloured dark green in the image. First, dihydroxyacetone phosphate (or glycerone phosphate) from glycolysis is used by the cytosolic enzyme glycerol-3-phosphate dehydrogenase [NAD(+)] to synthesize sn-glycerol 3-phosphate. Second, the mitochondrial outer membrane enzyme glycerol-3-phosphate acyltransferase esterifies an acyl-group to the sn-1 position of sn-glycerol 3-phosphate to form 1-acyl-sn-glycerol 3-phosphate (lysophosphatidic acid or LPA). The next three steps are localized to the endoplasmic reticulum membrane. The enzyme 1-acyl-sn-glycerol-3-phosphate acyltransferase converts LPA into phosphatidic acid (1,2-diacyl-sn-glycerol 3-phosphate) by esterifying an acyl-group to the sn-2 position of the glycerol backbone. Next, magnesium-dependent phosphatidate phosphatase catalyzes the conversion of phosphatidic acid into diacylglycerol. Last, the enzyme diacylglycerol O-acyltransferase synthesizes triacylglycerol from diacylglycerol and a fatty acyl-CoA.

Reactions among these elements
1. Dihydroxyacetone phosphate + NADH => Glycerol 3-phosphate + NAD; catalyst: Glycerol-3-phosphate dehydrogenase [NAD(+)], cytoplasmic (Gpd1)
2. Arachidonyl-CoA + Glycerol 3-phosphate => Coenzyme A + LysoPA(20:4(5Z,8Z,11Z,14Z)/0:0); catalyst: Glycerol-3-phosphate acyltransferase (Gpam)
3. LysoPA(20:4(5Z,8Z,11Z,14Z)/0:0) + cis-Vaccenoyl-CoA => Coenzyme A + PA(20:4(5Z,8Z,11Z,14Z)/18:1(11Z)); catalyst: 1-Acyl-sn-glycerol-3-phosphate acyltransferase
4. PA(20:4(5Z,8Z,11Z,14Z)/18:1(11Z)) + Water => DG(20:4(5Z,8Z,11Z,14Z)/18:1(11Z)/0:0) + Phosphate; catalyst: Phosphatidate phosphatase
5. DG(20:4(5Z,8Z,11Z,14Z)/18:1(11Z)/0:0) + Osbondoyl-CoA => TG(20:4(5Z,8Z,11Z,14Z)/18:1(11Z)/22:5(4Z,7Z,10Z,13Z,16Z)) + Coenzyme A; catalyst: Diacylglycerol O-acyltransferase

Proteins
Glycerol-3-phosphate dehydrogenase [NAD(+)], cytoplasmic (Gpd1, P13707); Glycerol-3-phosphate dehydrogenase [NAD(+)], cytoplasmic (Gpd1, Q5DTS5); Glycerol-3-phosphate acyltransferase; 1-acyl-sn-glycerol-3-phosphate acyltransferase

Genes in the diagram
Gpam, Agpat1, Lpin1, Dgat1

Metabolites
Arachidonyl-CoA; cis-Vaccenoyl-CoA; Coenzyme A; DG(20:4(5Z,8Z,11Z,14Z)/18:1(11Z)/0:0); Dihydroxyacetone phosphate; Glycerol 3-phosphate; Hydrogen Ion; LysoPA(20:4(5Z,8Z,11Z,14Z)/0:0); NAD; NADH; Osbondoyl-CoA; PA(20:4(5Z,8Z,11Z,14Z)/18:1(11Z)); Phosphate; TG(20:4(5Z,8Z,11Z,14Z)/18:1(11Z)/22:5(4Z,7Z,10Z,13Z,16Z)); Water